Pathway: Metabolic pathways - Corynebacterium pseudotuberculosis 1/06-A (part 3 of 5)
KEGG pathway cod01100
Organism: Corynebacterium pseudotuberculosis 1/06-A (Prokaryotes > Bacteria > Actinomycetota > Corynebacterium)
Genes are placed on KEGG's reference pathway by orthology. The organism may not use every step.

Citrate cycle (TCA cycle, Krebs cycle) (module M00009, partly present)
(10) (S)-Malate <=> Oxaloacetate. Reaction R00342 (mdh), as in step 2 of module M00168. Alternatively: (S)-Malate + Quinone <=> Oxaloacetate + Hydroquinone (R00361, EC 1.1.5.4). Catalysed by malate dehydrogenase (quinone): mqo (Cp106_1272).

Valine/isoleucine biosynthesis, pyruvate => valine / 2-oxobutanoate => isoleucine (module M00019, partly present)
(1) Pyruvate <=> (S)-2-Acetolactate. (S)-2-Acetolactate + CO2 <=> 2 Pyruvate (R00226, EC 2.2.1.6). Catalysed by acetolactate synthase I/III small subunit: ilvH (Cp106_0876).
(2) (S)-2-Acetolactate <=> 3-Hydroxy-3-methyl-2-oxobutanoic acid (R05071, EC 1.1.1.86). Catalysed by ketol-acid reductoisomerase: ilvC (Cp106_0877).
(3) 3-Hydroxy-3-methyl-2-oxobutanoic acid => (R)-2,3-Dihydroxy-3-methylbutanoate. (R)-2,3-Dihydroxy-3-methylbutanoate + NADP+ <=> 3-Hydroxy-3-methyl-2-oxobutanoic acid + NADPH + H+ (R04440, EC 1.1.1.86). Catalysed by ketol-acid reductoisomerase: ilvC.
- Alternative to steps 2-3: (S)-2-Acetolactate => (R)-2,3-Dihydroxy-3-methylbutanoate. (R)-2,3-Dihydroxy-3-methylbutanoate + NADP+ <=> (S)-2-Acetolactate + NADPH + H+ (R04439, EC 1.1.1.86). Catalysed by ketol-acid reductoisomerase: ilvC.
(4) (R)-2,3-Dihydroxy-3-methylbutanoate <=> 3-Methyl-2-oxobutanoic acid. (R)-2,3-Dihydroxy-3-methylbutanoate <=> 3-Methyl-2-oxobutanoic acid + H2O (R04441, EC 4.2.1.9). Catalysed by dihydroxy-acid dehydratase: ilvD (Cp106_0871).
(5) 3-Methyl-2-oxobutanoic acid <=> L-Valine. L-Valine + 2-Oxoglutarate <=> 3-Methyl-2-oxobutanoic acid + L-Glutamate (R01214, EC 2.6.1.42). Catalysed by branched-chain amino acid aminotransferase: ilvE (Cp106_1416).
(6) New starting compound: 2-Oxobutanoate <=> (S)-2-Aceto-2-hydroxybutanoate. Pyruvate + 2-Oxobutanoate <=> (S)-2-Aceto-2-hydroxybutanoate + CO2 (R08648, EC 2.2.1.6). Catalysed by acetolactate synthase I/III small subunit: ilvH.
(7) (S)-2-Aceto-2-hydroxybutanoate <=> (R)-3-Hydroxy-3-methyl-2-oxopentanoate (R05069, EC 1.1.1.86). Catalysed by ketol-acid reductoisomerase: ilvC.
(8) (R)-3-Hydroxy-3-methyl-2-oxopentanoate => (R)-2,3-Dihydroxy-3-methylpentanoate. (R)-2,3-Dihydroxy-3-methylpentanoate + NADP+ <=> (R)-3-Hydroxy-3-methyl-2-oxopentanoate + NADPH + H+ (R05068, EC 1.1.1.86). Catalysed by ketol-acid reductoisomerase: ilvC.
(9) (R)-2,3-Dihydroxy-3-methylpentanoate <=> (S)-3-Methyl-2-oxopentanoic acid. (R)-2,3-Dihydroxy-3-methylpentanoate <=> (S)-3-Methyl-2-oxopentanoic acid + H2O (R05070, EC 4.2.1.9). Catalysed by dihydroxy-acid dehydratase: ilvD.
(10) (S)-3-Methyl-2-oxopentanoic acid <=> L-Isoleucine. L-Isoleucine + 2-Oxoglutarate <=> (S)-3-Methyl-2-oxopentanoic acid + L-Glutamate (R02199, EC 2.6.1.42). Catalysed by branched-chain amino acid aminotransferase: ilvE.

Cobalamin biosynthesis, aerobic, uroporphyrinogen III => precorrin 2 => cobyrinate a,c-diamide (module M00925, partly present)
(1) Uroporphyrinogen III <=> Precorrin 2. 2 S-Adenosyl-L-methionine + Uroporphyrinogen III <=> 2 S-Adenosyl-L-homocysteine + Precorrin 2 (R03194, EC 2.1.1.107). Catalysed by uroporphyrin-III C-methyltransferase: cobA (Cp106_1264); uroporphyrinogen III methyltransferase / synthase: hemD.
(2) Precorrin 2 <=> Precorrin 3A. S-Adenosyl-L-methionine + Precorrin 2 <=> S-Adenosyl-L-homocysteine + Precorrin 3A + H+ (R03948, EC 2.1.1.130). Catalysed by precorrin-2 C20-methyltransferase / precorrin-3B C17-methyltransferase: cobJ (Cp106_1004).
(3) Precorrin 3A <=> Precorrin 3B. Precorrin 3A + Oxygen + NADH + H+ <=> Precorrin 3B + NAD+ + H2O (R05217, EC 1.14.13.83). Catalysed by precorrin-3B synthase: cobG (Cp106_1002).
(4) Precorrin 3B <=> Precorrin 4. S-Adenosyl-L-methionine + Precorrin 3B <=> S-Adenosyl-L-homocysteine + Precorrin 4 (R05180, EC 2.1.1.131). Catalysed by precorrin-2 C20-methyltransferase / precorrin-3B C17-methyltransferase: cobJ.
(5) Precorrin 4 <=> Precorrin 5. S-Adenosyl-L-methionine + Precorrin 4 <=> S-Adenosyl-L-homocysteine + Precorrin 5 (R05181, EC 2.1.1.133). Catalysed by precorrin-4/cobalt-precorrin-4 C11-methyltransferase: cobM (Cp106_1006).
(6) Precorrin 5 <=> Precorrin 6X. Precorrin 6X + Acetate + S-Adenosyl-L-homocysteine <=> Precorrin 5 + S-Adenosyl-L-methionine + H2O (R05219, EC 2.1.1.152). Catalysed by precorrin-6A synthase: cobF (Cp106_0614).
(7) Precorrin 6X <=> Precorrin 6Y. Precorrin 6Y + NADP+ <=> Precorrin 6X + NADPH + H+ (R05150, EC 1.3.1.54). Catalysed by precorrin-6A/cobalt-precorrin-6A reductase: cobK (Cp106_1005).
(8) Precorrin 6Y <=> Precorrin 8X. 2 S-Adenosyl-L-methionine + Precorrin 6Y <=> 2 S-Adenosyl-L-homocysteine + Precorrin 8X + CO2 (R05149, EC 2.1.1.132). Catalysed by precorrin-6B C5,15-methyltransferase / cobalt-precorrin-6B C5,C15-methyltransferase: cobL (Cp106_1007).
(9) Precorrin 8X <=> Hydrogenobyrinate (R05177, EC 5.4.99.61). Catalysed by precorrin-8X/cobalt-precorrin-8 methylmutase: cobH (Cp106_1003).
(10) Hydrogenobyrinate <=> Hydrogenobyrinate a,c diamide. Hydrogenobyrinate + 2 L-Glutamine + 2 ATP + 2 H2O <=> Hydrogenobyrinate a,c diamide + 2 Orthophosphate + 2 L-Glutamate + 2 ADP (R05224, EC 6.3.5.9). Catalysed by cobyrinic acid a,c-diamide synthase: cobB (Cp106_1268).
(11) Hydrogenobyrinate a,c diamide <=> Cob(II)yrinate a,c diamide. Hydrogenobyrinate a,c diamide + Cobalt ion + ATP + H2O <=> Cob(II)yrinate a,c diamide + Orthophosphate + ADP + H+ (R05227, EC 6.6.1.2). Catalysed by cobaltochelatase CobN: cobN (Cp106_1001).

Tetrahydrofolate biosynthesis, GTP => THF (module M00126, partly present)
(1) GTP <=> Formamidopyrimidine nucleoside triphosphate. GTP + H2O <=> Formamidopyrimidine nucleoside triphosphate (R00428, EC 3.5.4.16). Catalysed by GTP cyclohydrolase IA: folE (Cp106_1750).
(2) Formamidopyrimidine nucleoside triphosphate <=> 2,5-Diaminopyrimidine nucleoside triphosphate. Formamidopyrimidine nucleoside triphosphate + H2O <=> 2,5-Diaminopyrimidine nucleoside triphosphate + Formate (R05046, EC 3.5.4.16). Catalysed by GTP cyclohydrolase IA: folE.
(3) 2,5-Diaminopyrimidine nucleoside triphosphate <=> 2,5-Diamino-6-(5'-triphosphoryl-3',4'-trihydroxy-2'-oxopentyl)-amino-4-oxopyrimidine (R05048, EC 3.5.4.16). Catalysed by GTP cyclohydrolase IA: folE.
(4) 2,5-Diamino-6-(5'-triphosphoryl-3',4'-trihydroxy-2'-oxopentyl)-amino-4-oxopyrimidine <=> 7,8-Dihydroneopterin 3'-triphosphate. 7,8-Dihydroneopterin 3'-triphosphate + H2O <=> 2,5-Diamino-6-(5'-triphosphoryl-3',4'-trihydroxy-2'-oxopentyl)-amino-4-oxopyrimidine (R04639, EC 3.5.4.16). Catalysed by GTP cyclohydrolase IA: folE.
(5) 7,8-Dihydroneopterin 3'-triphosphate <=> Dihydroneopterin phosphate. Reaction R04638. No gene is listed for this step.
(6) Dihydroneopterin phosphate <=> 7,8-Dihydroneopterin. Reaction R04621. No gene is listed for this step.
(7) 7,8-Dihydroneopterin <=> 6-(Hydroxymethyl)-7,8-dihydropterin. 7,8-Dihydroneopterin <=> Glycolaldehyde + 6-(Hydroxymethyl)-7,8-dihydropterin (R03504, EC 4.1.2.25). Catalysed by 7,8-dihydroneopterin aldolase/epimerase/oxygenase: folB (Cp106_1748).
(8) 6-(Hydroxymethyl)-7,8-dihydropterin <=> 6-Hydroxymethyl-7,8-dihydropterin diphosphate. ATP + 6-(Hydroxymethyl)-7,8-dihydropterin <=> AMP + 6-Hydroxymethyl-7,8-dihydropterin diphosphate (R03503, EC 2.7.6.3). Catalysed by 2-amino-4-hydroxy-6-hydroxymethyldihydropteridine diphosphokinase: folK (Cp106_1747).
(9) From the product of step 7: 6-(Hydroxymethyl)-7,8-dihydropterin <=> Dihydropteroate. 6-(Hydroxymethyl)-7,8-dihydropterin + 4-Aminobenzoate <=> Dihydropteroate + H2O (R03066, EC 2.5.1.15). Catalysed by dihydropteroate synthase: folP1 (Cp106_1749).
(10) From the product of step 8: 6-Hydroxymethyl-7,8-dihydropterin diphosphate <=> Dihydropteroate. 6-Hydroxymethyl-7,8-dihydropterin diphosphate + 4-Aminobenzoate <=> Diphosphate + Dihydropteroate (R03067, EC 2.5.1.15). Catalysed by dihydropteroate synthase: folP1.
(11) Dihydropteroate <=> Dihydrofolate. ATP + Dihydropteroate + L-Glutamate <=> ADP + Orthophosphate + Dihydrofolate (R02237, EC 6.3.2.12, 6.3.2.17). Catalysed by dihydrofolate synthase / folylpolyglutamate synthase: folC (Cp106_1553).
(12) Dihydrofolate <=> Tetrahydrofolate. Reaction R00936 or R00939. No gene is listed for this step.

Heme biosynthesis, plants and bacteria, glutamate => heme (module M00121, partly present)
(1) L-Glutamate <=> L-Glutamyl-tRNA(Glu). tRNA(Glu) + L-Glutamate + ATP <=> L-Glutamyl-tRNA(Glu) + Diphosphate + AMP (R05578, EC 6.1.1.17). Catalysed by glutamyl-tRNA synthetase: gltX1 (Cp106_0888).
(2) L-Glutamyl-tRNA(Glu) <=> (S)-4-Amino-5-oxopentanoate. Reaction R04109 (hemA), as in step 1 of module M00926.
(3) (S)-4-Amino-5-oxopentanoate <=> 5-Aminolevulinate. Reaction R02272 (hemL), as in step 2 of module M00926.
(4) 5-Aminolevulinate <=> Porphobilinogen. Reaction R00036 (hemB), as in step 3 of module M00926.
(5) Porphobilinogen <=> Hydroxymethylbilane. Reaction R00084 (hemC), as in step 4 of module M00926.
(6) Hydroxymethylbilane <=> Uroporphyrinogen III. Reaction R03165 (hemD), as in step 5 of module M00926.
(7) Uroporphyrinogen III <=> Coproporphyrinogen III. Reaction R03197 (hemE), as in step 6 of module M00926.
(8) Coproporphyrinogen III <=> Protoporphyrinogen IX. Reaction R03220 or R06895. No gene is listed for this step.
(9) Protoporphyrinogen IX <=> Protoporphyrin. Protoporphyrinogen IX + 3 Oxygen <=> Protoporphyrin + 3 Hydrogen peroxide (R03222, EC 1.3.3.4). Catalysed by protoporphyrinogen/coproporphyrinogen III oxidase: hemY.
(10) Protoporphyrin <=> Heme. Protoporphyrin + Fe2+ <=> Heme + 2 H+ (R00310, EC 4.98.1.1). Catalysed by protoporphyrin/coproporphyrin ferrochelatase: hemH.

Riboflavin biosynthesis, plants and bacteria, GTP => riboflavin/FMN/FAD (module M00125, partly present)
(1) GTP <=> 2,5-Diamino-6-(5-phospho-D-ribosylamino)pyrimidin-4(3H)-one. GTP + 4 H2O <=> Formate + 2,5-Diamino-6-(5-phospho-D-ribosylamino)pyrimidin-4(3H)-one + 2 Orthophosphate (R00425, EC 3.5.4.25). Catalysed by 3,4-dihydroxy 2-butanone 4-phosphate synthase / GTP cyclohydrolase II: ribA (Cp106_1096).
(2) 2,5-Diamino-6-(5-phospho-D-ribosylamino)pyrimidin-4(3H)-one <=> 5-Amino-6-(5'-phosphoribosylamino)uracil. 2,5-Diamino-6-(5-phospho-D-ribosylamino)pyrimidin-4(3H)-one + H2O <=> 5-Amino-6-(5'-phosphoribosylamino)uracil + Ammonia (R03459, EC 3.5.4.26). Catalysed by diaminohydroxyphosphoribosylaminopyrimidine deaminase / 5-amino-6-(5-phosphoribosylamino)uracil reductase: ribD (Cp106_1098).
(3) 5-Amino-6-(5'-phosphoribosylamino)uracil <=> 5-Amino-6-(5'-phospho-D-ribitylamino)uracil. 5-Amino-6-(5'-phospho-D-ribitylamino)uracil + NADP+ <=> 5-Amino-6-(5'-phosphoribosylamino)uracil + NADPH + H+ (R03458, EC 1.1.1.193). Catalysed by diaminohydroxyphosphoribosylaminopyrimidine deaminase / 5-amino-6-(5-phosphoribosylamino)uracil reductase: ribD.
(4) 5-Amino-6-(5'-phospho-D-ribitylamino)uracil <=> 5-Amino-6-(1-D-ribitylamino)uracil. Reaction R07280. No gene is listed for this step.
(5) New starting compound: D-Ribulose 5-phosphate <=> L-3,4-Dihydroxybutan-2-one 4-phosphate. D-Ribulose 5-phosphate <=> L-3,4-Dihydroxybutan-2-one 4-phosphate + Formate (R07281, EC 4.1.99.12). Catalysed by 3,4-dihydroxy 2-butanone 4-phosphate synthase / GTP cyclohydrolase II: ribA.
(6) 5-Amino-6-(1-D-ribitylamino)uracil + L-3,4-Dihydroxybutan-2-one 4-phosphate <=> 6,7-Dimethyl-8-(D-ribityl)lumazine. 5-Amino-6-(1-D-ribitylamino)uracil + L-3,4-Dihydroxybutan-2-one 4-phosphate <=> 6,7-Dimethyl-8-(D-ribityl)lumazine + 2 H2O + Orthophosphate (R04457, EC 2.5.1.78). Catalysed by 6,7-dimethyl-8-ribityllumazine synthase: ribH (Cp106_1095).
(7) 6,7-Dimethyl-8-(D-ribityl)lumazine <=> Riboflavin. 2 6,7-Dimethyl-8-(D-ribityl)lumazine <=> Riboflavin + 5-Amino-6-(1-D-ribitylamino)uracil (R00066, EC 2.5.1.9). Catalysed by riboflavin synthase: ribE (Cp106_1097).
(8) Riboflavin <=> FMN. ATP + Riboflavin <=> ADP + FMN (R00549, EC 2.7.1.26). Catalysed by riboflavin kinase / FMN adenylyltransferase: ribF (Cp106_1250).
(9) FMN <=> FAD. ATP + FMN <=> Diphosphate + FAD (R00161, EC 2.7.7.2). Catalysed by riboflavin kinase / FMN adenylyltransferase: ribF.

Menaquinone biosynthesis, chorismate (+ polyprenyl-PP) => menaquinol (module M00116, partly present)
(1) Chorismate <=> Isochorismate. Reaction R01717. No gene is listed for this step.
(2) Isochorismate <=> 2-Succinyl-5-enolpyruvyl-6-hydroxy-3-cyclohexene-1-carboxylate. Isochorismate + 2-Oxoglutarate <=> 2-Succinyl-5-enolpyruvyl-6-hydroxy-3-cyclohexene-1-carboxylate + CO2 (R08165, EC 2.2.1.9). Catalysed by 2-succinyl-5-enolpyruvyl-6-hydroxy-3-cyclohexene-1-carboxylate synthase: menD (Cp106_0291).
(3) 2-Succinyl-5-enolpyruvyl-6-hydroxy-3-cyclohexene-1-carboxylate <=> (1R,6R)-6-Hydroxy-2-succinylcyclohexa-2,4-diene-1-carboxylate. Reaction R08166. No gene is listed for this step.
(4) (1R,6R)-6-Hydroxy-2-succinylcyclohexa-2,4-diene-1-carboxylate <=> 2-Succinylbenzoate. 2-Succinylbenzoate + H2O <=> (1R,6R)-6-Hydroxy-2-succinylcyclohexa-2,4-diene-1-carboxylate (R04031, EC 4.2.1.113). Catalysed by o-succinylbenzoate synthase: menC (Cp106_0290).
(5) 2-Succinylbenzoate <=> 2-Succinylbenzoyl-CoA. ATP + 2-Succinylbenzoate + CoA <=> AMP + Diphosphate + 2-Succinylbenzoyl-CoA (R04030, EC 6.2.1.26). Catalysed by o-succinylbenzoate---CoA ligase: menE (Cp106_0287).
(6) 2-Succinylbenzoyl-CoA <=> 1,4-Dihydroxy-2-naphthoyl-CoA. 2-Succinylbenzoyl-CoA <=> 1,4-Dihydroxy-2-naphthoyl-CoA + H2O (R07263, EC 4.1.3.36). Catalysed by naphthoate synthase: menB (Cp106_0288).
(7) 1,4-Dihydroxy-2-naphthoyl-CoA <=> 1,4-Dihydroxy-2-naphthoate. 1,4-Dihydroxy-2-naphthoyl-CoA + H2O <=> 1,4-Dihydroxy-2-naphthoate + CoA (R07262, EC 3.1.2.28). Catalysed by 1,4-dihydroxy-2-naphthoyl-CoA hydrolase: Cp106_0988.
(8) 1,4-Dihydroxy-2-naphthoate + all-trans-Polyprenyl diphosphate <=> Demethylmenaquinol. all-trans-Polyprenyl diphosphate + 1,4-Dihydroxy-2-naphthoate <=> Demethylmenaquinol + Diphosphate + CO2 (R10757, EC 2.5.1.74). Catalysed by 1,4-dihydroxy-2-naphthoate polyprenyltransferase: menA (Cp106_0286).
(9) Demethylmenaquinol <=> Menaquinol. Demethylmenaquinol + S-Adenosyl-L-methionine <=> Menaquinol + S-Adenosyl-L-homocysteine (R09736, EC 2.1.1.163). Catalysed by demethylmenaquinone methyltransferase / 2-methoxy-6-polyprenyl-1,4-benzoquinol methylase: ubiE (Cp106_0294).

De novo pyrimidine biosynthesis, glutamine (+ PRPP) => UMP (module M00051, partly present)
(1) L-Glutamine <=> Carbamoyl phosphate. 2 ATP + L-Glutamine + HCO3- + H2O <=> 2 ADP + Orthophosphate + L-Glutamate + Carbamoyl phosphate (R00575, EC 6.3.5.5). Catalysed by carbamoyl-phosphate synthase large subunit: carB (Cp106_1111); carbamoyl-phosphate synthase small subunit: carA (Cp106_1112).
(2) Carbamoyl phosphate <=> N-Carbamoyl-L-aspartate. Carbamoyl phosphate + L-Aspartate <=> Orthophosphate + N-Carbamoyl-L-aspartate (R01397, EC 2.1.3.2). Catalysed by aspartate carbamoyltransferase catalytic subunit: pyrB (Cp106_1114).
(3) N-Carbamoyl-L-aspartate <=> (S)-Dihydroorotate. (S)-Dihydroorotate + H2O <=> N-Carbamoyl-L-aspartate (R01993, EC 3.5.2.3). Catalysed by dihydroorotase: pyrC (Cp106_1113).
(4) (S)-Dihydroorotate <=> Orotate. (S)-Dihydroorotate + Quinone <=> Orotate + Hydroquinone (R01868, EC 1.3.5.2). Catalysed by dihydroorotate dehydrogenase: pyrD (Cp106_1035).
(5) Orotate + 5-Phospho-alpha-D-ribose 1-diphosphate <=> Orotidine 5'-phosphate. Orotidine 5'-phosphate + Diphosphate <=> Orotate + 5-Phospho-alpha-D-ribose 1-diphosphate (R01870, EC 2.4.2.10). Catalysed by orotate phosphoribosyltransferase: pyrE (Cp106_1823).
(6) Orotidine 5'-phosphate <=> UMP. Orotidine 5'-phosphate <=> UMP + CO2 (R00965, EC 4.1.1.23). Catalysed by orotidine-5'-phosphate decarboxylase: pyrF (Cp106_1110).

Adenine ribonucleotide degradation, AMP => Urate (module M00958, partly present)
(1) AMP <=> IMP. Reaction R00181. No gene is listed for this step.
(2) IMP <=> Inosine. IMP + H2O <=> Inosine + Orthophosphate (R01126, EC 3.1.3.5). Catalysed by 5'-nucleotidase: Cp106_1463.
(3) From the substrate of step 1: AMP <=> Adenosine. AMP + H2O <=> Adenosine + Orthophosphate (R00183, EC 3.1.3.5). Catalysed by 5'-nucleotidase: Cp106_1463.
(4) Adenosine <=> Inosine. Adenosine + H2O <=> Inosine + Ammonia (R01560, EC 3.5.4.4). Catalysed by adenosine deaminase: add (Cp106_0455); purine-nucleoside/S-methyl-5'-thioadenosine phosphorylase / adenosine deaminase: Cp106_1370.
(5) Inosine <=> Hypoxanthine. Inosine + Orthophosphate <=> Hypoxanthine + alpha-D-Ribose 1-phosphate (R01863, EC 2.4.2.1). Catalysed by purine-nucleoside phosphorylase: deoD (Cp106_0161); purine-nucleoside/S-methyl-5'-thioadenosine phosphorylase / adenosine deaminase: Cp106_1370.
(6) Hypoxanthine <=> Xanthine. Reaction R01768 or R01769. No gene is listed for this step.
(7) Xanthine <=> Urate. Reaction R02103 or R02107. No gene is listed for this step.

Phenylalanine biosynthesis, chorismate => phenylpyruvate => phenylalanine (module M00024, partly present)
(1) Chorismate <=> Prephenate (R01715, EC 5.4.99.5). Catalysed by chorismate mutase: csm (Cp106_0625).
(2) Prephenate <=> Phenylpyruvate. Prephenate <=> Phenylpyruvate + H2O + CO2 (R01373, EC 4.2.1.51). Catalysed by prephenate dehydratase: pheA (Cp106_1936).
(3) Phenylpyruvate <=> L-Phenylalanine. L-Phenylalanine + 2-Oxoglutarate <=> Phenylpyruvate + L-Glutamate (R00694, EC 2.6.1.9). Catalysed by histidinol-phosphate aminotransferase: hisC, cobC.

Tyrosine biosynthesis, chorismate => HPP => tyrosine (module M00025, partly present)
(1) Chorismate <=> Prephenate. Reaction R01715 (csm), as in step 1 of module M00024.
(2) Prephenate <=> 3-(4-Hydroxyphenyl)pyruvate. Prephenate + NAD+ <=> 3-(4-Hydroxyphenyl)pyruvate + CO2 + NADH + H+ (R01728, EC 1.3.1.12). Catalysed by prephenate dehydrogenase: tyrA (Cp106_0133).
(3) 3-(4-Hydroxyphenyl)pyruvate <=> L-Tyrosine. L-Tyrosine + 2-Oxoglutarate <=> 3-(4-Hydroxyphenyl)pyruvate + L-Glutamate (R00734, EC 2.6.1.9). Catalysed by histidinol-phosphate aminotransferase: hisC, cobC.

Methionine degradation (module M00035, partly present)
(1) L-Methionine <=> S-Adenosyl-L-methionine. Orthophosphate + Diphosphate + S-Adenosyl-L-methionine <=> ATP + L-Methionine + H2O (R00177, EC 2.5.1.6). Catalysed by S-adenosylmethionine synthetase: metK (Cp106_1104).
(2) S-Adenosyl-L-methionine <=> S-Adenosyl-L-homocysteine. Reaction R04858. No gene is listed for this step.
(3) S-Adenosyl-L-homocysteine <=> L-Homocysteine. S-Adenosyl-L-homocysteine + H2O <=> Adenosine + L-Homocysteine (R00192, EC 3.13.2.1). Catalysed by adenosylhomocysteinase: ahcY (Cp106_0503).
(4) L-Serine + L-Homocysteine <=> L-Cystathionine. L-Serine + L-Homocysteine <=> L-Cystathionine + H2O (R01290, EC 4.2.1.22). Catalysed by cystathionine beta-synthase: cbs (Cp106_0603).

Pyrimidine ribonucleotide biosynthesis, UMP => UDP/UTP,CDP/CTP (module M00052, partly present)
(1) UMP <=> UDP. ATP + UMP <=> ADP + UDP (R00158, EC 2.7.4.22). Catalysed by uridylate kinase: pyrH (Cp106_1287).
(2) UDP <=> UTP. ATP + UDP <=> ADP + UTP (R00156, EC 2.7.4.6). Catalysed by nucleoside-diphosphate kinase: ndk.
(3) UTP <=> CTP. Reaction R00571 or R00573. No gene is listed for this step.
(4) CTP <=> CDP. ATP + CDP <=> ADP + CTP (R00570, EC 2.7.4.6). Catalysed by nucleoside-diphosphate kinase: ndk.

Pantothenate biosynthesis, valine/L-aspartate => pantothenate (module M00119, partly present)
(1) L-Valine <=> 3-Methyl-2-oxobutanoic acid. Reaction R01214 (ilvE), as in step 5 of module M00019.
(2) 3-Methyl-2-oxobutanoic acid <=> 2-Dehydropantoate. Reaction R01226. No gene is listed for this step.
(3) 2-Dehydropantoate <=> (R)-Pantoate. (R)-Pantoate + NADP+ <=> 2-Dehydropantoate + NADPH + H+ (R02472, EC 1.1.1.169). Catalysed by 2-dehydropantoate 2-reductase: panE (Cp106_0737).
(4) New starting compound: L-Aspartate <=> beta-Alanine. Reaction R00489. No gene is listed for this step.
(5) (R)-Pantoate + beta-Alanine <=> Pantothenate. ATP + (R)-Pantoate + beta-Alanine <=> AMP + Diphosphate + Pantothenate (R02473, EC 6.3.2.1). Catalysed by pantoate--beta-alanine ligase: panC (Cp106_1743).

Isoleucine biosynthesis, pyruvate => 2-oxobutanoate (module M00535, partly present)
(1) Pyruvate <=> (R)-2-Methylmalate. Reaction R07399. No gene is listed for this step.
(2) (R)-2-Methylmalate <=> 2-Methylmaleate. (R)-2-Methylmalate <=> 2-Methylmaleate + H2O (R03896, EC 4.2.1.35). Catalysed by 3-isopropylmalate/(R)-2-methylmalate dehydratase large subunit: leuC; 3-isopropylmalate/(R)-2-methylmalate dehydratase small subunit: leuD.
(3) 2-Methylmaleate <=> D-erythro-3-Methylmalate. 2-Methylmaleate + H2O <=> D-erythro-3-Methylmalate (R03898, EC 4.2.1.35). Catalysed by 3-isopropylmalate/(R)-2-methylmalate dehydratase large subunit: leuC; 3-isopropylmalate/(R)-2-methylmalate dehydratase small subunit: leuD.
(4) D-erythro-3-Methylmalate <=> 2-Oxobutanoate. 2-Oxobutanoate + CO2 + NADH + H+ <=> D-erythro-3-Methylmalate + NAD+ (R00994, EC 1.1.1.85). Catalysed by 3-isopropylmalate dehydrogenase: leuB.

Trehalose biosynthesis, D-glucose-1P => trehalose (module M00565, partly present)
(1) D-Glucose 1-phosphate <=> ADP-glucose. ATP + D-Glucose 1-phosphate <=> Diphosphate + ADP-glucose (R00948, EC 2.7.7.27). Catalysed by glucose-1-phosphate adenylyltransferase: glgC (Cp106_0773).
(2) ADP-glucose <=> Amylose. Reaction R02421. No gene is listed for this step.
(3) Amylose <=> Starch (R02110, EC 2.4.1.18). Catalysed by 1,4-alpha-glucan branching enzyme: glgB (Cp106_0840).
(4) Starch <=> Maltodextrin. Starch + n H2O <=> (n+1) Maltodextrin (R11261, EC 3.2.1.68). Catalysed by isoamylase: glgX (Cp106_1346).
(5) Maltodextrin <=> 1-alpha-D-[(1->4)-alpha-D-Glucosyl](n-1)-alpha-D-glucopyranoside. Reaction R01824. No gene is listed for this step.
(6) 1-alpha-D-[(1->4)-alpha-D-Glucosyl](n-1)-alpha-D-glucopyranoside <=> alpha,alpha-Trehalose. Reaction R11256. No gene is listed for this step.

Guanine ribonucleotide degradation, GMP => Urate (module M00959, partly present)
(1) GMP <=> Guanosine. GMP + H2O <=> Guanosine + Orthophosphate (R01227, EC 3.1.3.5). Catalysed by 5'-nucleotidase: Cp106_1463.
(2) Guanosine <=> Guanine. Guanosine + Orthophosphate <=> Guanine + alpha-D-Ribose 1-phosphate (R02147, EC 2.4.2.1). Catalysed by purine-nucleoside phosphorylase: deoD; purine-nucleoside/S-methyl-5'-thioadenosine phosphorylase / adenosine deaminase: Cp106_1370.
(3) Guanine <=> Xanthine. Reaction R01676. No gene is listed for this step.
(4) Xanthine <=> Urate. Reaction R02103 or R02107. No gene is listed for this step.

Further reactions
- Acetyl-CoA <=> Malonyl-CoA. ATP + Acetyl-CoA + HCO3- <=> ADP + Orthophosphate + Malonyl-CoA (R00742, EC 6.4.1.2). Catalysed by acetyl-CoA/propionyl-CoA/long-chain acyl-CoA carboxylase, biotin carboxylase, biotin carboxyl carrier protein: accBC.
- Propenoyl-CoA <=> Propanoyl-CoA. Propanoyl-CoA + NADP+ <=> Propenoyl-CoA + NADPH + H+ (R00919, EC 1.3.1.-). Catalysed by acrylyl-CoA reductase (NADPH): mas (Cp106_1591).
- Pyruvate <=> Oxaloacetate. ATP + Pyruvate + HCO3- <=> ADP + Orthophosphate + Oxaloacetate (R00344, EC 6.4.1.1). Catalysed by pyruvate carboxylase: pyc (Cp106_0464).
- (2S)-Ethylmalonyl-CoA <=> (2R)-Ethylmalonyl-CoA (R09979, EC 5.1.99.1). Catalysed by methylmalonyl-CoA/ethylmalonyl-CoA epimerase: Cp106_0837.
- 2-Oxoglutarate <=> L-Glutamate. L-Glutamate + NADP+ + H2O <=> 2-Oxoglutarate + Ammonia + NADPH + H+ (R00248, EC 1.4.1.4). Catalysed by glutamate dehydrogenase (NADP+): gdh (Cp106_1321).
- D-Erythrose 4-phosphate + Glycerone phosphate <=> Sedoheptulose 1,7-bisphosphate. Sedoheptulose 1,7-bisphosphate <=> Glycerone phosphate + D-Erythrose 4-phosphate (R01829, EC 4.1.2.13). Catalysed by fructose-bisphosphate aldolase, class II: fbaA.
- 5'-Methylthioadenosine <=> S-Methyl-5-thio-D-ribose 1-phosphate. 5'-Methylthioadenosine + Orthophosphate <=> Adenine + S-Methyl-5-thio-D-ribose 1-phosphate (R01402, EC 2.4.2.28). Catalysed by purine-nucleoside/S-methyl-5'-thioadenosine phosphorylase / adenosine deaminase: Cp106_1370.
- Cobalt-sirohydrochlorin <=> Cobalt-factor III. Cobalt-sirohydrochlorin + S-Adenosyl-L-methionine <=> Cobalt-factor III + S-Adenosyl-L-homocysteine (R05808, EC 2.1.1.151). Catalysed by precorrin-2 C20-methyltransferase / precorrin-3B C17-methyltransferase: cobJ.
- Cobalt-precorrin 4 <=> Cobalt-precorrin 5A. Cobalt-precorrin 4 + S-Adenosyl-L-methionine <=> Cobalt-precorrin 5A + S-Adenosyl-L-homocysteine (R05810, EC 2.1.1.271). Catalysed by precorrin-4/cobalt-precorrin-4 C11-methyltransferase: cobM.
- Cobalt-precorrin 6 <=> Cobalt-dihydro-precorrin 6. Cobalt-precorrin 6 + NADH + H+ <=> Cobalt-dihydro-precorrin 6 + NAD+ (R05812, EC 1.3.1.106). Catalysed by precorrin-6A/cobalt-precorrin-6A reductase: cobK.
- Cobalt-dihydro-precorrin 6 <=> Cobalt-precorrin 7. Cobalt-dihydro-precorrin 6 + S-Adenosyl-L-methionine <=> Cobalt-precorrin 7 + S-Adenosyl-L-homocysteine + CO2 (R07774, EC 2.1.1.196). Catalysed by precorrin-6B C5,15-methyltransferase / cobalt-precorrin-6B C5,C15-methyltransferase: cobL.
- Cobalt-precorrin 7 <=> Cobalt-precorrin 8. Cobalt-precorrin 7 + S-Adenosyl-L-methionine <=> Cobalt-precorrin 8 + S-Adenosyl-L-homocysteine (R07775, EC 2.1.1.289). Catalysed by precorrin-6B C5,15-methyltransferase / cobalt-precorrin-6B C5,C15-methyltransferase: cobL.
- Cobalt-precorrin 8 <=> Cobyrinate (R05814, EC 5.4.99.60). Catalysed by precorrin-8X/cobalt-precorrin-8 methylmutase: cobH.
- Cobyrinate <=> Cob(II)yrinate a,c diamide. Cobyrinate + 2 L-Glutamine + 2 ATP + 2 H2O <=> Cob(II)yrinate a,c diamide + 2 L-Glutamate + 2 ADP + 2 Orthophosphate (R05815, EC 6.3.5.11). Catalysed by cobyrinic acid a,c-diamide synthase: cobB.
- Geranylgeranyl diphosphate <=> Prephytoene diphosphate. 2 Geranylgeranyl diphosphate <=> Diphosphate + Prephytoene diphosphate (R02065, EC 2.5.1.32). Catalysed by 15-cis-phytoene synthase: crtB (Cp106_2036).
- Prephytoene diphosphate <=> 15-cis-Phytoene. Prephytoene diphosphate <=> Diphosphate + 15-cis-Phytoene (R04218, EC 2.5.1.32). Catalysed by 15-cis-phytoene synthase: crtB.
- Dolichyl phosphate D-mannose + [Protein]-L-serine <=> (Man)1 (Ser/Thr)1. Dolichyl phosphate D-mannose + [Protein]-L-serine <=> Dolichyl phosphate + G13027 (R07620, EC 2.4.1.109). Catalysed by dolichyl-phosphate-mannose-protein mannosyltransferase: Cp106_0660.
- 5-Oxopentanoate <=> Glutarate. 5-Oxopentanoate + NAD+ + H2O <=> Glutarate + NADH + H+ (R02401, EC 1.2.1.20). Catalysed by succinate-semialdehyde dehydrogenase / glutarate-semialdehyde dehydrogenase: gabD (Cp106_0624), Cp106_1889.
- D-Glycerate <=> 2-Phospho-D-glycerate. D-Glycerate + ATP <=> 2-Phospho-D-glycerate + ADP (R08572, EC 2.7.1.165). Catalysed by glycerate 2-kinase: glxK (Cp106_1322).
- 2-Phosphoglycolate <=> Glycolate. 2-Phosphoglycolate + H2O <=> Glycolate + Orthophosphate (R01334, EC 3.1.3.18). Catalysed by phosphoglycolate phosphatase: pgp (Cp106_1455).
- Thiamin monophosphate <=> Thiamin diphosphate. ATP + Thiamin monophosphate <=> ADP + Thiamin diphosphate (R00617, EC 2.7.4.16). Catalysed by thiamine-monophosphate kinase: thiL (Cp106_0901).
- 2-Methoxy-6-all-trans-polyprenyl-1,4-benzoquinol <=> 5-Methoxy-2-methyl-3-(all-trans-polyprenyl)benzene-1,4-diol. S-Adenosyl-L-methionine + 2-Methoxy-6-all-trans-polyprenyl-1,4-benzoquinol <=> S-Adenosyl-L-homocysteine + 5-Methoxy-2-methyl-3-(all-trans-polyprenyl)benzene-1,4-diol (R09737, EC 2.1.1.201). Catalysed by demethylmenaquinone methyltransferase / 2-methoxy-6-polyprenyl-1,4-benzoquinol methylase: ubiE.
- UDP-glucose <=> UDP-glucuronate. UDP-glucose + H2O + 2 NAD+ <=> UDP-glucuronate + 2 NADH + 2 H+ (R00286, EC 1.1.1.22). Catalysed by UDPglucose 6-dehydrogenase: udgA (Cp106_1887).
- L-Homoserine <=> O-Succinyl-L-homoserine. Succinyl-CoA + L-Homoserine <=> CoA + O-Succinyl-L-homoserine (R01777, EC 2.3.1.46). Catalysed by homoserine O-acetyltransferase/O-succinyltransferase: metX (Cp106_0439).
- Nicotinate D-ribonucleotide <=> Deamino-NAD+. ATP + Nicotinate D-ribonucleotide <=> Diphosphate + Deamino-NAD+ (R03005, EC 2.7.7.18). Catalysed by nicotinate-nucleotide adenylyltransferase: nadD (Cp106_1539).
- Deamino-NAD+ <=> NAD+. ATP + Deamino-NAD+ + Ammonia <=> AMP + Diphosphate + NAD+ (R00189, EC 6.3.1.5). Catalysed by NAD+ synthase: nadE (Cp106_1637).
- (Z)-But-2-ene-1,2,3-tricarboxylate <=> (2S,3R)-3-Hydroxybutane-1,2,3-tricarboxylate. (2S,3R)-3-Hydroxybutane-1,2,3-tricarboxylate <=> (Z)-But-2-ene-1,2,3-tricarboxylate + H2O (R04425, EC 4.2.1.99). Catalysed by aconitate hydratase A / 2-methylisocitrate dehydratase: acnA.
